NAD Metabolism in Oceanobacillus jeddahense S5
Subsystem of EMBL GEMs Oceanobacillus jeddahense S5, a genome-scale metabolic model of Oceanobacillus jeddahense S5. It holds 4 reactions and 3 genes.
The model file names no subsystems; reactions are grouped by the subsystem or pathway that their identifiers have in BiGG, VMH, KEGG or MetaCyc, so a group may be only a fragment of its pathway.

- H2O + NMN -> Phosphate + N Ribosylnicotinamide C11H15N2O5 in the cytosol. Nicotinamide ribonucleotide phosphohydrolase (EC 3.1.3.5), encoded by WP_040979010.1.
- Phosphate + N Ribosylnicotinamide C11H15N2O5 <-> H+ + Nicotinamide + Alpha-D-Ribose 1-phosphate in the cytosol. Purine nucleoside phosphorylase (EC 2.4.2.1), encoded by WP_040978716.1 or WP_040979035.1.
- H+ + Nicotinate + Alpha-D-Ribose 1-phosphate -> Phosphate + Nicotinate D-ribonucleoside in the cytosol. Nucleotide phosphatase (EC 2.4.2.1), no gene assigned.
- ATP + Nicotinate D-ribonucleoside -> ADP + H+ + Nicotinate D-ribonucleotide in the cytosol. Nicotinate D-ribonucleotide synthase (ATP) (EC 2.7.1.173), encoded by WP_040979010.1.

Genes: WP_040979010.1, WP_040978716.1, WP_040979035.1